One subsystem of Path2Models BMID000000141999, a genome-scale metabolic model of Pseudomonas stutzeri (strain A1501): 26 reactions and 55 genes.
The model assigns no subsystems; reactions are grouped by the KEGG pathway of their KEGG reaction, so a group may be only a fragment of its pathway. Arrows are two-way because the pipeline did not curate directions.

reaction | equation | compartment | EC | gene rule | PMID
selenophosphate:L-seryl-tRNASec selenium transferase | H(+) + phosphate + L-selenocysteinyl-tRNA(Sec) <=> selenophosphate + L-seryl-tRNA(Sec) | intracellular | 2.9.1.1 | PST_0162 or MetaCyc_GJER_162_MONOMER | -
L-serine:tRNASec ligase (AMP-forming) | H(+) + ATP + L-serine + tRNA(Sec) <=> diphosphate(3-) + AMP + L-seryl-tRNA(Sec) | intracellular | 6.1.1.11 | PST_2289 or MetaCyc_GJER_2284_MONOMER | -
L-glutamate:tRNA(Glu) ligase (AMP-forming) | ATP + L-glutamate + tRNA(Glu) <=> diphosphate(3-) + AMP + L-glutamyl-tRNA(Glu) | intracellular | 6.1.1.17, 6.1.1.24 | PST_2996 or MetaCyc_GJER_2991_MONOMER | -
Glu-tRNA(Gln):L-glutamine amido-ligase(ADP-forming) | H2O + ATP + L-glutamine zwitterion + L-glutamyl-tRNA(Glu) <=> 2 H(+) + ADP + L-glutamate + Gln-tRNA(Gln) + phosphate | intracellular | 6.3.5.7 | PST_1012 or PST_1013 or PST_1014 or MetaCyc_GJER_1013_MONOMER or MetaCyc_GJER_1014_MONOMER or MetaCyc_GJER_1015_MONOMER | -
L-Glutamine:tRNA(Gln) ligase (AMP-forming) | H(+) + diphosphate(3-) + AMP + Gln-tRNA(Gln) <=> ATP + L-glutamine zwitterion + tRNA(Gln) | intracellular | 6.1.1.18 | PST_2052 or MetaCyc_GJER_2050_MONOMER | -
Asp-tRNA(Asn):L-glutamine amido-ligase (ADP-forming) | H2O + ATP + L-glutamine zwitterion + L-aspartyl-tRNA(Asn) <=> 2 H(+) + ADP + L-glutamate + Asn-tRNA(Asn) + phosphate | intracellular | 6.3.5.6 | PST_1012 or PST_1013 or PST_1014 | -
L-Asparagine:tRNA(Asn) ligase (AMP-forming) | H(+) + diphosphate(3-) + AMP + Asn-tRNA(Asn) <=> L-asparagine zwitterion + ATP + tRNA(Asn) | intracellular | 6.1.1.22 | - | -
L-Glutamate:tRNA(Gln) ligase (AMP-forming) | H(+) + ATP + tRNA(Gln) + L-glutamate <=> diphosphate(3-) + AMP + L-glutamyl-tRNA(Glu) | intracellular | 6.1.1.24 | MetaCyc_GJER_2991_MONOMER | -
L-Isoleucine:tRNA(Ile) ligase (AMP-forming) | H(+) + diphosphate(3-) + AMP + L-isoleucyl-tRNA(Ile) <=> L-isoleucine zwitterion + ATP + tRNA(Ile) | intracellular | 6.1.1.5 | PST_0964 or MetaCyc_GJER_1617_MONOMER or MetaCyc_GJER_965_MONOMER | -
L-Histidine:tRNA(His) ligase (AMP-forming) | H(+) + diphosphate(3-) + AMP + L-histidyl-tRNA(His) <=> L-histidine zwitterion + ATP + tRNA(His) | intracellular | 6.1.1.21 | PST_3030 or MetaCyc_GJER_3025_MONOMER | -
L-Phenylalanine:tRNA(Ala) ligase (AMP-forming) | H(+) + diphosphate(3-) + AMP + L-phenylalanyl-tRNA(Phe) <=> ATP + tRNA(Phe) + L-phenylalanine | intracellular | 6.1.1.20 | PST_2364 or PST_2365 or MetaCyc_GJER_2360_MONOMER or MetaCyc_GJER_2361_MONOMER | -
L-Arginine:tRNA(Arg) ligase (AMP-forming) | 2 H(+) + diphosphate(3-) + AMP + Arg-tRNA(Arg) <=> ATP + L-argininium(1+) + tRNA(Arg) | intracellular | 6.1.1.19 | PST_0547 or MetaCyc_GJER_547_MONOMER | -
L-Cysteine:tRNA(Cys) ligase (AMP-forming) | H(+) + ATP + L-cysteine zwitterion + tRNA(Cys) <=> diphosphate(3-) + AMP + L-cysteinyl-tRNA(Cys) | intracellular | 6.1.1.16 | PST_2053 or MetaCyc_GJER_2051_MONOMER | -
glycine:tRNA(Gly) ligase (AMP-forming) | H(+) + diphosphate(3-) + AMP + glycyl-tRNA(Gly) <=> glycine + ATP + tRNA(Gly) | intracellular | 6.1.1.14 | PST_0009 or PST_0010 or MetaCyc_GJER_9_MONOMER or MetaCyc_GJER_10_MONOMER | -
L-Aspartate:tRNA(Asp) ligase (AMP-forming) | ATP + L-aspartate(1-) + tRNA(Asp) <=> diphosphate(3-) + AMP + L-aspartyl-tRNA(Asn) | intracellular | 6.1.1.12, 6.1.1.23 | PST_2813 or MetaCyc_GJER_2807_MONOMER | -
L-Serine:tRNA(Ser) ligase (AMP-forming) | H(+) + diphosphate(3-) + AMP + L-seryl-tRNA(Ser) <=> ATP + L-serine + tRNA(Ser) | intracellular | 6.1.1.11 | PST_2289 or MetaCyc_GJER_2284_MONOMER | -
L-Methionine:tRNAMet ligase (AMP-forming) | H(+) + diphosphate(3-) + AMP + Met-tRNA(Met) <=> ATP + L-methionine zwitterion + tRNA(Met) | intracellular | 6.1.1.10 | PST_1262 or MetaCyc_GJER_1262_MONOMER | -
L-Valine:tRNAVal ligase (AMP-forming) | H(+) + diphosphate(3-) + AMP + L-valyl-tRNA(Val) <=> L-valine zwitterion + ATP + tRNA(Val) | intracellular | 6.1.1.9 | PST_3061 or MetaCyc_GJER_3056_MONOMER | -
L-Alanine:tRNA(Ala) ligase (AMP-forming) | H(+) + diphosphate(3-) + AMP + Ala-tRNA(Ala) <=> ATP + L-alanine zwitterion + tRNA(Ala) | intracellular | 6.1.1.7 | PST_1369 or MetaCyc_GJER_1370_MONOMER | -
L-Lysine:tRNALys ligase (AMP-forming) | H(+) + ATP + L-lysinium(1+) + MNXM95609 <=> diphosphate(3-) + AMP + L-lysyl-tRNA(Lys) | intracellular | 6.1.1.6 | PST_2754 or MetaCyc_GJER_2749_MONOMER | -
L-Leucine:tRNA(Leu) ligase (AMP-forming) | H(+) + diphosphate(3-) + AMP + Leu-tRNA(Leu) <=> L-leucine zwitterion + ATP + tRNA(Leu) | intracellular | 6.1.1.4 | PST_3768 or MetaCyc_GJER_3958_MONOMER or MetaCyc_GJER_3763_MONOMER | -
L-Threonine:tRNA(Thr) ligase (AMP-forming) | H(+) + diphosphate(3-) + AMP + L-threonyl-tRNA(Thr) <=> L-threonine zwitterion + ATP + tRNA(Thr) | intracellular | 6.1.1.3 | PST_2369 or MetaCyc_GJER_2365_MONOMER | -
L-Tryptophan -tRNA(Trp) ligase (AMP-forming) | H(+) + diphosphate(3-) + AMP + L-tryptophyl-tRNA(Trp) <=> ATP + tRNA(Trp) + L-tryptophan zwitterion | intracellular | 6.1.1.2 | PST_2447 or PST_3630 or MetaCyc_GJER_2443_MONOMER or MetaCyc_GJER_3625_MONOMER | -
L-Tyrosine:tRNA(Tyr) ligase (AMP-forming) | H(+) + diphosphate(3-) + AMP + L-tyrosyl-tRNA(Tyr) <=> ATP + L-tyrosine zwitterion + tRNA(Tyr) | intracellular | 6.1.1.1 | PST_0758 or MetaCyc_GJER_758_MONOMER | -
L-proline:tRNA(Pro) ligase (AMP-forming) | H(+) + diphosphate(3-) + AMP + L-prolyl-tRNA(Pro) <=> L-proline + ATP + tRNA(Pro) | intracellular | 6.1.1.15 | PST_2819 or MetaCyc_GJER_2814_MONOMER | -
10-Formyltetrahydrofolate:L-methionyl-tRNA N-formyltransferase | (6S)-5,6,7,8-tetrahydrofolate + N-formylmethionyl-tRNA(fMet) <=> 10-formyltetrahydrofolate(2-) + Met-tRNA(Met) | intracellular | 2.1.2.9 | PST_0020 | -

Genes: PST_0162, MetaCyc_GJER_162_MONOMER, PST_0020, PST_2996, MetaCyc_GJER_2991_MONOMER, PST_0964, MetaCyc_GJER_1617_MONOMER, MetaCyc_GJER_965_MONOMER, PST_3030, MetaCyc_GJER_3025_MONOMER, PST_2364, PST_2365, MetaCyc_GJER_2360_MONOMER, MetaCyc_GJER_2361_MONOMER, PST_0547, MetaCyc_GJER_547_MONOMER, PST_2052, MetaCyc_GJER_2050_MONOMER, PST_2053, MetaCyc_GJER_2051_MONOMER, PST_0009, PST_0010, MetaCyc_GJER_9_MONOMER, MetaCyc_GJER_10_MONOMER, PST_2813, MetaCyc_GJER_2807_MONOMER, PST_2289, MetaCyc_GJER_2284_MONOMER, PST_1262, MetaCyc_GJER_1262_MONOMER, PST_3061, MetaCyc_GJER_3056_MONOMER, PST_1369, MetaCyc_GJER_1370_MONOMER, PST_2754, MetaCyc_GJER_2749_MONOMER, PST_3768, MetaCyc_GJER_3958_MONOMER, MetaCyc_GJER_3763_MONOMER, PST_2369, MetaCyc_GJER_2365_MONOMER, PST_2447, PST_3630, MetaCyc_GJER_2443_MONOMER, MetaCyc_GJER_3625_MONOMER, PST_0758, MetaCyc_GJER_758_MONOMER, PST_2819, MetaCyc_GJER_2814_MONOMER, PST_1012, PST_1013, PST_1014, MetaCyc_GJER_1013_MONOMER, MetaCyc_GJER_1014_MONOMER, MetaCyc_GJER_1015_MONOMER

Subsystem: Aminoacyl-tRNA biosynthesis